# Cardiolipin Biosynthesis CL(16:1(9Z)/22:5(7Z,10Z,13Z,16Z,19Z)/22:6(4Z,7Z,10Z,13Z,16Z,19Z)/22:5(4Z,7Z,10Z,13Z,16Z)) (SMP0093363, PW094384)

Organism: Rattus norvegicus
Category: Metabolic

## Summary
Cardiolipin (CL) is an important component of the inner mitochondrial membrane where it constitutes about 20% of the total lipid composition. It is essential for the optimal function of numerous enzymes that are involved in mitochondrial energy metabolism (Wikipedia). Cardiolipin biosynthesis occurs mainly in the mitochondria, but there also exists an alternative synthesis route for CDP-diacylglycerol that takes place in the endoplasmic reticulum. This second route may supplement this pathway. All membrane-localized enzymes are coloured dark green in the image. First, dihydroxyacetone phosphate (or glycerone phosphate) from glycolysis is used by the cytosolic enzyme glycerol-3-phosphate dehydrogenase [NAD(+)] to synthesize sn-glycerol 3-phosphate. Second, the mitochondrial outer membrane enzyme glycerol-3-phosphate acyltransferase esterifies an acyl-group to the sn-1 position of sn-glycerol 3-phosphate to form 1-acyl-sn-glycerol 3-phosphate (lysophosphatidic acid or LPA). Third, the enzyme 1-acyl-sn-glycerol-3-phosphate acyltransferase converts LPA into phosphatidic acid (PA or 1,2-diacyl-sn-glycerol 3-phosphate) by esterifying an acyl-group to the sn-2 position of the glycerol backbone. PA is then transferred to the inner mitochondrial membrane to continue cardiolipin synthesis. Fourth, magnesium-dependent phosphatidate cytidylyltransferase catalyzes the conversion of PA into CDP-diacylglycerol. Fifth, CDP-diacylglycerol--glycerol-3-phosphate 3-phosphatidyltransferase synthesizes phosphatidylglycerophosphate (PGP). Sixth, phosphatidylglycerophosphatase and protein-tyrosine phosphatase dephosphorylates PGP to form phosphatidylglycerol (PG). Last, cardiolipin synthase catalyzes the synthesis of cardiolipin by transferring a phosphatidyl group from a second CDP-diacylglycerol to PG. It requires a divalent metal cation cofactor.

## Reactions
1. NADH + Dihydroxyacetone phosphate + Hydrogen Ion => NAD + Glycerol 3-phosphate; catalyst: Glycerol-3-phosphate dehydrogenase [NAD(+)], cytoplasmic (Gpd1l)
2. Palmitoleyl-CoA + Glycerol 3-phosphate => Coenzyme A + LPA(16:1(9Z)/0:0); catalyst: Glycerol-3-phosphate acyltransferase 2, mitochondrial (Gpat2)
3. Clupanodonoyl-CoA + LPA(16:1(9Z)/0:0) => Coenzyme A + PA(16:1(9Z)/22:5(7Z,10Z,13Z,16Z,19Z)); catalyst: 1-acylglycerol-3-phosphate O-acyltransferase 1
4. Transport: PA(16:1(9Z)/22:5(7Z,10Z,13Z,16Z,19Z)) [Mitochondrial Outer Membrane] => PA(16:1(9Z)/22:5(7Z,10Z,13Z,16Z,19Z)) [Mitochondrial Inner Membrane]
5. PA(16:1(9Z)/22:5(7Z,10Z,13Z,16Z,19Z)) + Cytidine triphosphate => Pyrophosphate + CDP-DG(16:1(9Z)/22:5(7Z,10Z,13Z,16Z,19Z)); catalyst: Phosphatidate cytidylyltransferase (Cds2); EC 2.7.7.41
6. Glycerol 3-phosphate + CDP-DG(16:1(9Z)/22:5(7Z,10Z,13Z,16Z,19Z)) => Cytidine monophosphate + PGP(16:1(9Z)/22:5(7Z,10Z,13Z,16Z,19Z)); catalyst: CDP-diacylglycerol--glycerol-3-phosphate 3-phosphatidyltransferase (Pgs1); EC 2.7.8.5
7. PGP(16:1(9Z)/22:5(7Z,10Z,13Z,16Z,19Z)) + Water => PG(16:1(9Z)/22:5(7Z,10Z,13Z,16Z,19Z)) + Phosphate; catalyst: Phosphatidylglycerophosphatase and protein-tyrosine phosphatase 1 (Ptpmt1)
8. CDP-DG(22:6(4Z,7Z,10Z,13Z,16Z,19Z)/22:5(4Z,7Z,10Z,13Z,16Z)) + PG(16:1(9Z)/22:5(7Z,10Z,13Z,16Z,19Z)) => Cytidine monophosphate + CL(16:1(9Z)/22:5(7Z,10Z,13Z,16Z,19Z)/22:6(4Z,7Z,10Z,13Z,16Z,19Z)/22:5(4Z,7Z,10Z,13Z,16Z)); catalyst: Cardiolipin synthase (CMP-forming) (Crls1)

## Linked pathways
Glycolysis via Dihydroxyacetone phosphate

## Proteins
Phosphatidate cytidylyltransferase (Cds2, G3V8W2); Phosphatidylglycerophosphatase and protein-tyrosine phosphatase 1 (Ptpmt1, G3V7B6); CDP-diacylglycerol--glycerol-3-phosphate 3-phosphatidyltransferase (Pgs1, D4A5W8); Cardiolipin synthase (CMP-forming) (Crls1, Q5U2V5); Glycerol-3-phosphate dehydrogenase [NAD(+)] (Gpd1l, D3ZAP9); Glycerol-3-phosphate acyltransferase 2, mitochondrial (Gpat2, D3ZI76); 1-acylglycerol-3-phosphate O-acyltransferase 1

## Metabolites
CDP-DG(16:1(9Z)/22:5(7Z,10Z,13Z,16Z,19Z)); CDP-DG(22:6(4Z,7Z,10Z,13Z,16Z,19Z)/22:5(4Z,7Z,10Z,13Z,16Z)); CL(16:1(9Z)/22:5(7Z,10Z,13Z,16Z,19Z)/22:6(4Z,7Z,10Z,13Z,16Z,19Z)/22:5(4Z,7Z,10Z,13Z,16Z)); Clupanodonoyl-CoA; Coenzyme A; Cytidine monophosphate; Cytidine triphosphate; Dihydroxyacetone phosphate; Glycerol 3-phosphate; Hydrogen Ion; LPA(16:1(9Z)/0:0); NAD; NADH; PA(16:1(9Z)/22:5(7Z,10Z,13Z,16Z,19Z)); PG(16:1(9Z)/22:5(7Z,10Z,13Z,16Z,19Z)); PGP(16:1(9Z)/22:5(7Z,10Z,13Z,16Z,19Z)); Palmitoleyl-CoA; Phosphate; Pyrophosphate; Water